Vitamin B2 metabolism in Cellulomonas massiliensis JC225
Subsystem of AGORA2 Cellulomonas massiliensis JC225, a genome-scale metabolic model of Cellulomonas massiliensis JC225, version 2.01. It holds 13 reactions and 11 genes.

1. 3,4-Dihydroxy-2-butanone-4-phosphate synthase (DB4PS), EC 4.1.99.12
   D-ribulose 5-phosphate(2-) → 3,4-dihydroxy-2-butanone 4-phosphate + Formate + proton  (cytosol)
   Genes: HGCM_RS12345 and HGCM_RS12345

2. riboflavin synthase (RBFSa), EC 2.5.1.9
   4-(1-D-Ribitylamino)-5-aminouracil + 3,4-dihydroxy-2-butanone 4-phosphate → 6,7-Dimethyl-8-(1-D-ribityl)lumazine + 2 Water + hydrogenphosphate  (cytosol)
   Genes: HGCM_RS12350

3. riboflavin synthase (RBFSb), EC 2.5.1.9
   2 6,7-Dimethyl-8-(1-D-ribityl)lumazine → 4-(1-D-Ribitylamino)-5-aminouracil + Riboflavin  (cytosol)
   Genes: HGCM_RS12340

4. Riboflavin Kinase (RBFK), EC 2.7.1.26
   ATP + Riboflavin → ADP + FMN + proton  (cytosol)
   Genes: HGCM_RS14250 and HGCM_RS14250

5. FMN Adenylyltransferase (FMNAT), EC 2.7.7.2
   ATP + FMN + proton → Flavin adenine dinucleotide oxidized + Diphosphate  (cytosol)
   Genes: HGCM_RS14250 and HGCM_RS14250

6. FMN reductase (FMNRx), EC 1.5.1.29
   FMN + proton + Nicotinamide adenine dinucleotide - reduced → Reduced FMN + Nicotinamide adenine dinucleotide  (cytosol)
   Genes: HGCM_RS08945 or HGCM_RS07235

7. Ferroxidase (FERO), EC 1.16.3.1
   4 Fe2+ + 4 proton + O2 → 4 Fe3+ + 2 Water  (cytosol)
   Genes: HGCM_RS12555

8. GTP cyclohydrolase II (GTPCII), EC 3.5.4.25
   GTP + 3 Water → 2,5-Diamino-6-hydroxy-4-(5-phosphoribosylamino)-pyrimidine + Formate + 2 proton + Diphosphate  (cytosol)
   Genes: HGCM_RS12345

9. diaminohydroxyphosphoribosylaminopyrimidine deaminase (DHPPDA), EC 3.5.4.26
   2,5-Diamino-6-hydroxy-4-(5-phosphoribosylamino)-pyrimidine + Water + proton → 5-Amino-6-(5-phosphoribosylamino)uracil + Ammonium  (cytosol)
   Genes: HGCM_RS12335 and HGCM_RS12335

10. 5-amino-6-(5-phosphoribosylamino)uracil reductase (APRAUR), EC 1.1.1.193
   5-Amino-6-(5-phosphoribosylamino)uracil + proton + Nicotinamide adenine dinucleotide phosphate - reduced → 5-Amino-6-(5-phosphoribitylamino)uracil + Nicotinamide adenine dinucleotide phosphate  (cytosol)
   Genes: HGCM_RS12335

11. pyrimidine phosphatase (PMDPHT), EC 3.1.3.-
   5-Amino-6-(5-phosphoribitylamino)uracil + Water → 4-(1-D-Ribitylamino)-5-aminouracil + hydrogenphosphate  (cytosol)

12. GTP diphosphokinase (GTPDPK), EC 2.7.6.5
   ATP + GTP → AMP + Guanosine 3-diphosphate 5-triphosphate + proton  (cytosol)
   Genes: HGCM_RS11955 or HGCM_RS18265

13. 5-Nucleotidase (dTMP) (NTD5_a), EC 3.1.3.35, 3.1.3.5, 3.1.3.89
   Water + NMN → hydrogenphosphate + N-Ribosylnicotinamide  (cytosol)
   Genes: HGCM_RS13675